# Sulfur cycle - Hippea maritima
KEGG pathway hmr01320
Organism: Hippea maritima (Prokaryotes > Bacteria > Campylobacterota > Hippea)
Genes are placed on KEGG's reference pathway by orthology. The organism may not use every step.
Class: Pathway map

## Reactions
* Sulfate => Adenylyl sulfate. ATP + Sulfate <=> Diphosphate + Adenylyl sulfate (R00529, EC 2.7.7.4). Catalysed by sulfate adenylyltransferase subunit 2: Hipma_1717.
* Adenylyl sulfate => 3'-Phosphoadenylyl sulfate. ATP + Adenylyl sulfate <=> ADP + 3'-Phosphoadenylyl sulfate (R00509, EC 2.7.1.25). Catalysed by adenylylsulfate kinase: Hipma_0055, Hipma_0058.
* Hydrogen sulfide => L-Cysteine. O-Acetyl-L-serine + Hydrogen sulfide <=> L-Cysteine + Acetate (R00897, EC 2.5.1.47). Catalysed by cysteine synthase: Hipma_1630.

## Modules complete in this genome
* Cysteine biosynthesis, serine => cysteine (M00021)
